Folate biosynthesis in an organism or community that the file does not name
Subsystem of 1496.3131.PATRIC.KEGGprot.bhi (csbl/cdifficile_diet_interactions), a genome-scale metabolic model of an organism or community that the file does not name. It holds 12 reactions and 16 genes.
The model file names no subsystems; reactions are grouped by the subsystem or pathway that their identifiers have in BiGG, VMH, KEGG or MetaCyc, so a group may be only a fragment of its pathway.
Identifiers like mbu:Mbur_0301 are KEGG genes, often of other species, which seem to stand in for this genome's matching genes.

1. Molybdenum Cofactor Biosynthesis Protein 1 (rxn24829_c), EC 4.1.99.18
   H2O + GTP => 8-amino-2,12,12-trihydroxy-4,4a,5a,6,9,10,11,11a,12,12a-decahydro-[1,3,2]dioxaphosphinino[4',5':5,6]pyrano[3,2-g]pteridine 2-oxide + PPi + H+  (cytosol)
   Genes: mbu:Mbur_0301 or csep:CP523_15675 or cdf:CD630_17130

2. Gtp 8,9-Hydrolase (rxn00302_c), EC 3.5.4.16
   H2O + GTP => Formamidopyrimidine nucleoside triphosphate + H+  (cytosol)
   Genes: cdf:CD630_14490 or fva:FV113G1_34140

3. Formamidopyrimidine Nucleoside Triphosphate Amidohydrolase (rxn03419_c), EC 3.5.4.16
   H2O + Formamidopyrimidine nucleoside triphosphate <=> 2,5-Diaminopyrimidine nucleoside triphosphate + Formate + H+  (cytosol)
   Genes: cdf:CD630_14490 or fva:FV113G1_34140

4. 2,5-Diaminopyrimidine Nucleoside Triphosphate Mutase (rxn03421_c), EC 3.5.4.16
   2,5-Diaminopyrimidine nucleoside triphosphate <=> 2,5-Diamino-6-(5'-triphosphoryl-3',4'-trihydroxy-2'-oxopentyl)- amino-4-oxopyrimidine  (cytosol)
   Genes: cdf:CD630_14490 or fva:FV113G1_34140

5. 2-Amino-4-Hydroxy-6-(Erythro-1,2,3-Trihydroxypropyl) Dihydropteridine Triphosphate Hydrolase (rxn03174_c), EC 3.5.4.16
   2,5-Diamino-6-(5'-triphosphoryl-3',4'-trihydroxy-2'-oxopentyl)- amino-4-oxopyrimidine => 7,8-Dihydroneopterin 3'-triphosphate + H2O  (cytosol)
   Genes: cdf:CD630_14490 or fva:FV113G1_34140

6. 2-Amino-4-Hydroxy-6-(Erythro-1,2,3-Trihydroxypropyl) Dihydropteridine Triphosphate Phosphohydrolase (Alkaline Optimum) (rxn03167_c), EC 3.1.3.1
   3 H2O + 7,8-Dihydroneopterin 3'-triphosphate => Dihydroneopterin + 3 Phosphate + 2 H+  (cytosol)
   Genes: pmo:Pmob_1448 or llm:llmg_1854

7. Dihydroneopterin Aldolase (rxn30368_c), EC 4.1.2.25
   Dihydroneopterin <=> Glycolaldehyde + 6-hydroxymethyl dihydropterin  (cytosol)
   Genes: cdc:CD196_1323

8. 2-amino-4-hydroxy-6-hydroxymethyldihydropteridine diphosphokinase (rxn30396_c), EC 2.7.6.3
   6-hydroxymethyl dihydropterin + ATP <=> AMP + 2 H+ + 2-Amino-4-hydroxy-6-hydroxymethyl-7-8-dihydropteridinediphosphate  (cytosol)
   Genes: cdc:CD196_1324

9. (2-amino-4-hydroxy-7,8-dihydropteridin-6-yl)methyl-diphosphate:4-aminobenzoate 2-amino-4-hydroxydihydropteridine-6-methenyltransferase (rxn30380_c), EC 2.5.1.15
   ABEE + 2-Amino-4-hydroxy-6-hydroxymethyl-7-8-dihydropteridinediphosphate => PPi + Dihydropteroate  (cytosol)
   Genes: pdc:CDIF630_01614

10. 7,8-dihydrofolate synthetase (rxn19488_c), EC 6.3.2.12, 6.3.2.17
   ATP + L-Glutamate + Dihydropteroate => ADP + Phosphate + H+ + Dihydrofolate  (cytosol)
   Genes: cdc:CD196_3065 or erm:EYR00_09860

11. Aminodeoxychorismate Synthase (rxn20499_c), EC 2.6.1.85
   L-Glutamine + Chorismate <=> ADC + L-Glutamate  (cytosol)
   Genes: cdc:CD196_1317 or cdc:CD196_1318

12. Aminodeoxychorismate Lyase (rxn19071_c), EC 4.1.3.38
   ADC => Pyruvate + H+ + ABEE  (cytosol)
   Genes: cdf:CD630_14470 or cst:CLOST_1762